AGORA 1.03 Coprobacillus sp. D7: genome-scale metabolic model of Coprobacillus sp. D7
AGORA reconstructs the metabolism of human gut microbes semi-automatically (Magnusdottir et al. 2017, PMID 27893703).

The model has 1015 reactions, 943 metabolites and 770 genes. Metabolites by compartment: cytosol 842, extracellular space 101.

Subsystems (reactions, genes):
- Glycerophospholipid metabolism: 166, 22
- Exchange/demand reaction: 109, 110
- Transport, extracellular: 107, 148
- Fatty acid synthesis: 83, 6
- Cell wall biosynthesis: 52, 26
- Nucleotide interconversion: 46, 32
- Glycolysis/gluconeogenesis: 30, 66
- Pyrimidine synthesis: 25, 20
- Starch and sucrose metabolism: 22, 24
- Valine, leucine, and isoleucine metabolism: 20, 10
- Methionine and cysteine metabolism: 19, 15
- Folate metabolism: 18, 11
- Peptide metabolism: 18, 7
- Pyruvate metabolism: 15, 22
- Pentose phosphate pathway: 15, 28
- Arginine and proline metabolism: 13, 20
- Glycine, serine, alanine, and threonine metabolism: 13, 16
- NAD metabolism: 13, 9
- Terpenoid backbone biosynthesis: 13, 9
- Purine synthesis: 11, 12
- Histidine metabolism: 11, 15
- Lysine metabolism: 10, 8
- Purine catabolism: 10, 5
- Galactose metabolism: 10, 12
- Tryptophan metabolism: 9, 7
- Aminosugar metabolism: 9, 21
- Alanine and aspartate metabolism: 9, 21
- Phenylalanine metabolism: 9, 8
- Vitamin B6 metabolism: 8, 4
- CoA synthesis: 8, 7
- Fructose and mannose metabolism: 8, 11
- Citric acid cycle: 7, 6
- Thiamine metabolism: 7, 7
- Pyrimidine catabolism: 6, 4
- Plant polysaccharide degradation: 6, 4
- Butanoate metabolism: 5, 1
- Pentose and glucuronate interconversions: 5, 5
- Urea cycle: 5, 4
- Vitamin B12 metabolism: 5, 2
- Heme synthesis: 5, 5
- Vitamin B2 metabolism: 5, 5
- Glyoxylate and dicarboxylate metabolism: 5, 7
- Nucleotide salvage pathway: 4, 3
- Biotin metabolism: 4, 6
- Glutamate metabolism: 4, 7
- Reactions with no subsystem: 3, 11
- Cholesterol metabolism: 3, 2
- Tyrosine metabolism: 3, 2
- Fatty acid oxidation: 2, 3
- Nucleotide sugar metabolism: 2, 3
- tRNA Charging: 2, 4
- Propanoate metabolism: 2, 6
- Aminobenzoate degradation: 1, 1
- Tropane, piperidine and pyridine alkaloid biosynthesis: 1, 0
- Phosphonate and phosphinate metabolism: 1, 1
- Glutathione metabolism: 1, 7
- Nitrogen metabolism: 1, 0
- Benzoate degradation: 1, 3
- Tetrahydrobiopterin metabolism: 1, 1
- Miscellaneous: 1, 1
- Biosynthesis of siderophore group nonribosomal peptides: 1, 1
- Aminophosphonate metabolism: 1, 1
- Oxidative phosphorylation: 1, 3
- Others: 1, 0
- Lipopolysaccharide biosynthesis: 1, 2
- ROS detoxification: 1, 2
- Sulfur metabolism: 1, 1
- Unassigned: 1, 1

Biomass reaction biomass524: 0.020024 acyl carrier protein + 0.016391 Peptidoglycan polymer (n subunits) + 0.31096 L-alanine + 0.020024 S-Adenosyl-L-methionine + 0.22477 L-argininium(1+) + 0.17239 L-asparagine + 0.17239 L-aspartate(1-) + 40.0531 ATP + 0.020024 calcium(2+) + 0.020024 Chloride + 0.020024 Coenzyme A + 0.020024 Co2+ + 0.040362 CTP + 0.020024 Cu2+ + 0.066193 L-cysteine + 0.0098522 dATP + 0.0098522 dCTP + 0.0098522 dGTP + DNA replication + 0.0098522 dTTP + 0.020024 Flavin adenine dinucleotide oxidized + 0.020024 Fe2+ + 0.020024 Fe3+ + 0.30335 L-glutamine + 0.30335 L-glutamate(1-) + 0.47573 Glycine + 0.065512 GTP + 35.2379 Water + 0.095242 L-histidine + 0.3143 L-isoleucine + 0.020024 potassium + 0.40383 L-leucine + 0.37621 L-lysinium(1+) + 0.13191 L-methionine + 0.020024 magnesium + 0.020024 Mn2+ + 0.020024 Nicotinamide adenine dinucleotide + 0.020024 Nicotinamide adenine dinucleotide phosphate + 0.20477 L-phenylalanine + 0.18715 L-proline + Protein biosynthesis + 0.020024 Pyridoxal 5-phosphate + 0.020024 Riboflavin + RNA transcription + 0.25191 L-serine + 0.020024 sulfate + 0.016391 minor teichoic acid (acetylgalactosamine glucose phosphate, n=30) + 0.21715 L-threonine + 0.063336 L-tryptophan + 0.12905 L-tyrosine + 0.016391 Undecaprenyl diphosphate + 0.043607 UTP + 0.35763 L-valine + 0.020024 Zinc => 0.016391 Peptidoglycan polymer (n-1 subunits) + 40 ADP + 0.020024 apoprotein + Produced biomass + 40 proton + 39.98 hydrogenphosphate + 0.16341 Diphosphate